A KEGG organism pathway
Organism: Saccharolobus islandicus L.S.2.15 (Prokaryotes > Archaea > Thermoproteota > Saccharolobus)
Projected from a reference pathway through KEGG orthologs, so not all of it need apply to this organism.

Genes:
LS215_1929: DEAD_2 domain protein [K10844; EC 5.6.2.3]
LS215_2086: DEAD_2 domain protein [K10844; EC 5.6.2.3]
LS215_1507: ERCC4 domain protein [K10848; EC 3.1.-.-]
LS215_1271: proliferating cell nuclear antigen PcnA [K04802]
LS215_1826: proliferating cell nuclear antigen PcnA [K04802]
LS215_1834: proliferating cell nuclear antigen [K04802]
LS215_2108: DNA ligase I, ATP-dependent Dnl1 [K10747; EC 6.5.1.1, 6.5.1.6, 6.5.1.7]

Name of this pathway: Nucleotide excision repair - Saccharolobus islandicus L.S.2.15
KEGG pathway sis03420
Class: Genetic Information Processing > Replication and repair
